One subsystem of TBepi2057_SEED_model (celawson87/reverseEcology), a genome-scale metabolic model of an organism or community that the file does not name: 5 reactions and 4 genes.
The model file names no subsystems; reactions are grouped by the subsystem or pathway that their identifiers have in BiGG, VMH, KEGG or MetaCyc, so a group may be only a fragment of its pathway.

- LL-2,6-Diaminopimelate <-> meso-2,6-Diaminopimelate in the cytosol_0. LL-2,6-Diaminoheptanedioate 2-epimerase (EC 5.1.1.7), encoded by kb|g.261663.CDS.592.
- ATP + UDP-N-acetylmuramoyl-L-alanyl-D-glutamate + meso-2,6-Diaminopimelate -> H+ + Phosphate + UDP-N-acetylmuramoyl-L-alanyl-D-gamma-glutamyl-meso-2-6-diaminopimelate + ADP in the cytosol_0. UDP-N-acetylmuramoyl-L-alanyl-D-glutamate:meso-2,6- (EC 6.3.2.13), encoded by kb|g.261663.CDS.709.
- ATP + UDP-N-acetylmuramoyl-L-alanyl-D-gamma-glutamyl-meso-2-6-diaminopimelate + Ala-Ala -> H+ + Phosphate + ADP + UDP-N-acetylmuramoyl-L-alanyl-D-glutamyl-6-carboxy-L-lysyl-D-alanyl- D-alanine in the cytosol_0. UDP-N-acetylmuramoyl-L-alanyl-D-glutamyl-meso-2,6- (EC 6.3.2.10), encoded by kb|g.261663.CDS.708.
- N-Succinyl-L-2,6-diaminopimelate + 2-Oxoglutarate <-> L-Glutamate + N-Succinyl-L-2-amino-6-oxopimelate in the cytosol_0. N-Succinyl-L-2,6-diaminoheptanedioate:2-ocoglytarate (EC 2.6.1.17), encoded by kb|g.261663.CDS.910.
- L-2-Amino-6-oxopimelate -> H+ + H2O + tetrahydrodipicolinate in the cytosol_0. rxn03012 (EC 3.5.99.-), encoded by unknown gene.

Subsystem: Lysine biosynthesis